One subsystem of blankName (saracardoso/Metabolic_Models), a genome-scale metabolic model of Homo sapiens: 4034 reactions and 586 genes (part 21 of 22).

- ATP [cytosol] + H2O [cytosol] + 15(S)-HETrE [extracellular] → 15(S)-HETrE [cytosol] + ADP [cytosol] + H+ [cytosol] + Pi [cytosol]. Transport of 15-Hydroxy- (8Z, 11Z, 13E)-Eicosatrienoate, Active, encoded by SLC27A5 or SLC27A6 or SLC27A1 or SLC27A2 or SLC27A3 or SLC27A4. PMID 16868315, 17901542, 16357361, 17495600.
- 15(S)-HEPE [cytosol] + ATP [cytosol] + H2O [cytosol] → ADP [cytosol] + H+ [cytosol] + Pi [cytosol] + 15(S)-HEPE [extracellular]. Transport of 15(S)-HEPE, Active Transport, no gene assigned. PMID 24653705, 9831619, 5555776, 23104810. Closed in the default model.
- 15(S)-HEPE [extracellular] → 15(S)-HEPE [cytosol]. Transport of 15(S)-HEPE, Diffusion, no gene assigned. PMID 17494091, 17164132, 8593700.
- 14,15-DiHETE [cytosol] + ATP [cytosol] + H2O [cytosol] → ADP [cytosol] + H+ [cytosol] + Pi [cytosol] + 14,15-DiHETE [extracellular]. Transport of 14, 15-DIHETE, Active Transport, no gene assigned. PMID 24653705, 9831619, 5555776, 23104810.
- 14,15-DiHETE [extracellular] → 14,15-DiHETE [cytosol]. Transport of 14, 15-DIHETE, Diffusion, no gene assigned. PMID 17494091, 17164132, 8593700. Closed in the default model.
- chloride [extracellular] + malonate [cytosol] → chloride [cytosol] + malonate [extracellular]. Malonate Transport, Antiport with Chloride, no gene assigned. PMID 3627105. Closed in the default model.
- P-Cresol Sulfate [cytosol] → P-Cresol Sulfate [extracellular]. Secretion of P-Cresol Sulfate, no gene assigned. PMID 21343587.
- P-Cresol Sulfate [extracellular] → P-Cresol Sulfate [cytosol]. Uptake of P-Cresol Sulfate, no gene assigned. PMID 21343587. Closed in the default model.
- 3-Hydroxycinnamic Acid [extracellular] → 3-Hydroxycinnamic Acid [cytosol]. 3-Hydroxycinnamic Acid Uptake, no gene assigned. PMID 12904817. Closed in the default model.
- 3-Hydroxycinnamic Acid [cytosol] → 3-Hydroxycinnamic Acid [extracellular]. 3-Hydroxycinanmic Acid Secretion, no gene assigned. PMID 12904817. Closed in the default model.
- 3-Hydroxyphenylpropionic Acid (3-Hppa) [extracellular] → 3-Hydroxyphenylpropionic Acid (3-Hppa) [cytosol]. 3-Hydroxyphenylpropionic Acid Uptake, no gene assigned. PMID 12904817, 12663291. Closed in the default model.
- 3-Hydroxyphenylpropionic Acid (3-Hppa) [cytosol] → 3-Hydroxyphenylpropionic Acid (3-Hppa) [extracellular]. 3-Hydroxyphenylpropionic Acid Secretion, no gene assigned. PMID 12904817, 12663291. Closed in the default model.
- normetanephrine [extracellular] → normetanephrine [cytosol]. Transport of L-Normetanephrine, no gene assigned. PMID 24870542. Closed in the default model.
- 2 ATP [cytosol] + 2 H2O [cytosol] + 3 normetanephrine [cytosol] → 2 ADP [cytosol] + 2 H+ [cytosol] + 2 Pi [cytosol] + 3 normetanephrine [extracellular]. L-Normetanephrine Seceretion via Secretory Vesicle (ATP Driven), no gene assigned. PMID 21749716. MetaNetX MNXR102002.
- H+ [extracellular] + N-acetylneuraminate [extracellular] → H+ [cytosol] + N-acetylneuraminate [cytosol]. N-Acetylneuraminate Proton Symport (EC 3.1.4.12), no gene assigned. PMID 21749716. Rhea 28989, 28987; MetaNetX MNXR95291. Closed in the default model.
- N-acetylneuraminate [cytosol] → N-acetylneuraminate [extracellular]. N-Acetylneuraminate Export, no gene assigned. PMID 25901891. Rhea 28992, 28991.
- PI pool [cytosol] → PI pool [extracellular]. Transport of 1-Phosphatidyl-1D-Myo-Inositol, no gene assigned. PMID 8145081. Closed in the default model.
- PI pool [extracellular] → PI pool [cytosol]. Transport of 1-Phosphatidyl-1D-Myo-Inositol, Vescicular (EC 3.6.3.44, 3.6.3.1), no gene assigned. PMID 10856719.
- 1-Palmitoylglycerophosphoinositol [cytosol] → 1-Palmitoylglycerophosphoinositol [extracellular]. Transport of 1-Palmitoylglycerophosphoinositol, no gene assigned. PMID 8145081. Closed in the default model.
- 1-Palmitoylglycerophosphoinositol [extracellular] → 1-Palmitoylglycerophosphoinositol [cytosol]. Transport of 1-Palmitoylglycerophosphoinositol, Vescicular, no gene assigned. PMID 10856719. Closed in the default model.
- 1-Arachidonoylglycerophosphoinositol [cytosol] → 1-Arachidonoylglycerophosphoinositol [extracellular]. Transport of 1-Arachidonoylglycerophosphoinositol, no gene assigned. PMID 8145081. Closed in the default model.
- 1-Arachidonoylglycerophosphoinositol [extracellular] → 1-Arachidonoylglycerophosphoinositol [cytosol]. Transport of 1-Arachidonoylglycerophosphoinositol, Vescicular, no gene assigned. PMID 10856719. Closed in the default model.
- 1-Stearoylglycerophosphoinositol [cytosol] → 1-Stearoylglycerophosphoinositol [extracellular]. Transport of 1-Stearoylglycerophosphoinositol, no gene assigned. PMID 8145081. Closed in the default model.
- 1-Stearoylglycerophosphoinositol [extracellular] → 1-Stearoylglycerophosphoinositol [cytosol]. Transport of 1-Stearoylglycerophosphoinositol, Vescicular, no gene assigned. PMID 10856719. Closed in the default model.
- ATP [cytosol] + H2O [cytosol] + 1-Docosahexenoylglycerophosphocholine (Delta 4, 7, 10, 13, 16, 19), Sn1-Lpc (22:6) [cytosol] → ADP [cytosol] + H+ [cytosol] + Pi [cytosol] + 1-Docosahexenoylglycerophosphocholine (Delta 4, 7, 10, 13, 16, 19), Sn1-Lpc (22:6) [extracellular]. Transport of 1-Docosahexenoylglycerophosphocholine (Delta 4, 7, 10, 13, 16, 19), Sn1-Lpc (22:6) (EC 3.6.3.44, 3.6.3.1), encoded by ABCB4 or ATP8B1 or ATP8B2 or ABCA1 or ATP10A. PMID 9070263, 11355874, 25947375. Closed in the default model.
- 1-Docosahexenoylglycerophosphocholine (Delta 4, 7, 10, 13, 16, 19), Sn1-Lpc (22:6) [extracellular] → 1-Docosahexenoylglycerophosphocholine (Delta 4, 7, 10, 13, 16, 19), Sn1-Lpc (22:6) [cytosol]. Transport of 1-Docosahexenoylglycerophosphocholine (Delta 4, 7, 10, 13, 16, 19), Sn1-Lpc (22:6), Vescicular (EC 3.6.3.44, 3.6.3.1), no gene assigned. PMID 10856719. Closed in the default model.
- ATP [cytosol] + H2O [cytosol] + 2-Linoleoylglycerophosphocholine [cytosol] → ADP [cytosol] + H+ [cytosol] + Pi [cytosol] + 2-Linoleoylglycerophosphocholine [extracellular]. Transport of 2-Linoleoylglycerophosphocholine (EC 3.6.3.44, 3.6.3.1), encoded by ABCB4 or ATP8B1 or ATP8B2 or ABCA1 or ATP10A. PMID 9070263, 11355874, 25947375. Closed in the default model.
- 2-Linoleoylglycerophosphocholine [extracellular] → 2-Linoleoylglycerophosphocholine [cytosol]. Transport of 2-Linoleoylglycerophosphocholine, Vescicular, no gene assigned. PMID 10856719. Closed in the default model.
- ATP [cytosol] + H2O [cytosol] + 2-Oleoylglycerophosphocholine [cytosol] → ADP [cytosol] + H+ [cytosol] + Pi [cytosol] + 2-Oleoylglycerophosphocholine [extracellular]. Transport of 2-Oleoylglycerophosphocholine (EC 3.6.3.44, 3.6.3.1), encoded by ABCB4 or ATP8B1 or ATP8B2 or ABCA1 or ATP10A. PMID 9070263, 11355874, 25947375. Closed in the default model.
- 2-Oleoylglycerophosphocholine [extracellular] → 2-Oleoylglycerophosphocholine [cytosol]. Transport of 2-Oleoylglycerophosphocholine, Vescicular, no gene assigned. PMID 10856719. Closed in the default model.
- ATP [cytosol] + H2O [cytosol] + 2-Stearoylglycerophosphocholine [cytosol] → ADP [cytosol] + H+ [cytosol] + Pi [cytosol] + 2-Stearoylglycerophosphocholine [extracellular]. Transport of 2-Stearoylglycerophosphocholine (EC 3.6.3.44, 3.6.3.1), encoded by ABCB4 or ATP8B1 or ATP8B2 or ABCA1 or ATP10A. PMID 9070263, 11355874, 25947375. Closed in the default model.
- 2-Stearoylglycerophosphocholine [extracellular] → 2-Stearoylglycerophosphocholine [cytosol]. Transport of 2-Stearoylglycerophosphocholine, Vescicular, no gene assigned. PMID 10856719. Closed in the default model.
- ATP [cytosol] + H2O [cytosol] + 1-Arachidonoyl-Glycero-3-Phosphocholine [cytosol] → ADP [cytosol] + H+ [cytosol] + Pi [cytosol] + 1-Arachidonoyl-Glycero-3-Phosphocholine [extracellular]. Transport of 1-Arachidonoyl-Glycero-3-Phosphocholine (EC 3.6.3.44, 3.6.3.1), encoded by ABCB4 or ATP8B1 or ATP8B2 or ABCA1 or ATP10A. PMID 9070263, 11355874, 25947375. Closed in the default model.
- 1-Arachidonoyl-Glycero-3-Phosphocholine [extracellular] → 1-Arachidonoyl-Glycero-3-Phosphocholine [cytosol]. Transport of 1-Arachidonoyl-Glycero-3-Phosphocholine, Vescicular, no gene assigned. PMID 10856719. Closed in the default model.
- ATP [cytosol] + H2O [cytosol] + 1-Docosahexaenoylglycerophosphocholine [cytosol] → ADP [cytosol] + H+ [cytosol] + Pi [cytosol] + 1-Docosahexaenoylglycerophosphocholine [extracellular]. Transport of 1-Docosahexaenoylglycerophosphocholine (EC 3.6.3.44, 3.6.3.1), encoded by ABCB4 or ATP8B1 or ATP8B2 or ABCA1 or ATP10A. PMID 9070263, 11355874, 25947375. Closed in the default model.
- 1-Docosahexaenoylglycerophosphocholine [extracellular] → 1-Docosahexaenoylglycerophosphocholine [cytosol]. Transport of 1-Docosahexaenoylglycerophosphocholine, Vescicular, no gene assigned. PMID 10856719. Closed in the default model.
- ATP [cytosol] + H2O [cytosol] + 1-Eicosadienoylglycerophosphocholine (Delta 11,14) [cytosol] → ADP [cytosol] + H+ [cytosol] + Pi [cytosol] + 1-Eicosadienoylglycerophosphocholine (Delta 11,14) [extracellular]. Transport of 1-Eicosadienoylglycerophosphocholine (Delta 11, 14) (EC 3.6.3.44, 3.6.3.1), encoded by ABCB4 or ATP8B1 or ATP8B2 or ABCA1 or ATP10A. PMID 9070263, 11355874, 25947375. Closed in the default model.
- 1-Eicosadienoylglycerophosphocholine (Delta 11,14) [extracellular] → 1-Eicosadienoylglycerophosphocholine (Delta 11,14) [cytosol]. Transport of 1-Eicosadienoylglycerophosphocholine (Delta 11, 14), Vescicular, no gene assigned. PMID 10856719. Closed in the default model.
- ATP [cytosol] + H2O [cytosol] + 1-Eicosatrienoylglycerophosphocholine (Delta 11, 14, 17) [cytosol] → ADP [cytosol] + H+ [cytosol] + Pi [cytosol] + 1-Eicosatrienoylglycerophosphocholine (Delta 11, 14, 17) [extracellular]. Transport of 1-Eicosatrienoylglycerophosphocholine (Delta 11, 14, 17) (EC 3.6.3.44, 3.6.3.1), encoded by ABCB4 or ATP8B1 or ATP8B2 or ABCA1 or ATP10A. PMID 9070263, 11355874, 25947375. Closed in the default model.
- 1-Eicosatrienoylglycerophosphocholine (Delta 11, 14, 17) [extracellular] → 1-Eicosatrienoylglycerophosphocholine (Delta 11, 14, 17) [cytosol]. Transport of 1-Eicosatrienoylglycerophosphocholine (Delta 11, 14, 17), Vescicular, no gene assigned. PMID 10856719. Closed in the default model.
- ATP [cytosol] + H2O [cytosol] + 1-Heptadecanoylglycerophosphocholine [cytosol] → ADP [cytosol] + H+ [cytosol] + Pi [cytosol] + 1-Heptadecanoylglycerophosphocholine [extracellular]. Transport of 1-Heptadecanoylglycerophosphocholine (EC 3.6.3.44, 3.6.3.1), encoded by ABCB4 or ATP8B1 or ATP8B2 or ABCA1 or ATP10A. PMID 9070263, 11355874, 25947375. Closed in the default model.
- 1-Heptadecanoylglycerophosphocholine [extracellular] → 1-Heptadecanoylglycerophosphocholine [cytosol]. Transport of 1-Heptadecanoylglycerophosphocholine, Vescicular, no gene assigned. PMID 10856719. Closed in the default model.
- ATP [cytosol] + H2O [cytosol] + 1-Linoleoylglycerophosphocholine (Delta 9,12) [cytosol] → ADP [cytosol] + H+ [cytosol] + Pi [cytosol] + 1-Linoleoylglycerophosphocholine (Delta 9,12) [extracellular]. Transport of 1-Linoleoylglycerophosphocholine (Delta 9, 12) (EC 3.6.3.44, 3.6.3.1), encoded by ABCB4 or ATP8B1 or ATP8B2 or ABCA1 or ATP10A. PMID 9070263, 11355874, 25947375. Closed in the default model.
- 1-Linoleoylglycerophosphocholine (Delta 9,12) [extracellular] → 1-Linoleoylglycerophosphocholine (Delta 9,12) [cytosol]. Transport of 1-Linoleoylglycerophosphocholine (Delta 9, 12), Vescicular (EC 3.6.3.44, 3.6.3.1), no gene assigned. PMID 10856719. Closed in the default model.
- ATP [cytosol] + H2O [cytosol] + 1-Myristoylglycerophosphocholine [cytosol] → ADP [cytosol] + H+ [cytosol] + Pi [cytosol] + 1-Myristoylglycerophosphocholine [extracellular]. Transport of 1-Myristoylglycerophosphocholine (EC 3.6.3.44, 3.6.3.1), encoded by ABCB4 or ATP8B1 or ATP8B2 or ABCA1 or ATP10A. PMID 9070263, 11355874, 25947375. Closed in the default model.
- 1-Myristoylglycerophosphocholine [extracellular] → 1-Myristoylglycerophosphocholine [cytosol]. Transport of 1-Myristoylglycerophosphocholine, Vescicular, no gene assigned. PMID 10856719. Closed in the default model.
- ATP [cytosol] + H2O [cytosol] + 1-Pentadecanoylglycerophosphocholine, Sn1-Lpc (15:0) [cytosol] → ADP [cytosol] + H+ [cytosol] + Pi [cytosol] + 1-Pentadecanoylglycerophosphocholine, Sn1-Lpc (15:0) [extracellular]. Transport of 1-Pentadecanoylglycerophosphocholine, Sn1-Lpc (15:0) (EC 3.6.3.44, 3.6.3.1), encoded by ABCB4 or ATP8B1 or ATP8B2 or ABCA1 or ATP10A. PMID 9070263, 11355874, 25947375. Closed in the default model.
- 1-Pentadecanoylglycerophosphocholine, Sn1-Lpc (15:0) [extracellular] → 1-Pentadecanoylglycerophosphocholine, Sn1-Lpc (15:0) [cytosol]. Transport of 1-Pentadecanoylglycerophosphocholine, Sn1-Lpc (15:0), Vescicular, no gene assigned. PMID 10856719. Closed in the default model.
- ATP [cytosol] + H2O [cytosol] + 1-Octadeca-Trienoylglycerophosphocholine, Sn1-Lpc (18:3, Delta 9, 12, 15) [cytosol] → ADP [cytosol] + H+ [cytosol] + Pi [cytosol] + 1-Octadeca-Trienoylglycerophosphocholine, Sn1-Lpc (18:3, Delta 9, 12, 15) [extracellular]. Transport of 1-Octadeca-Trienoylglycerophosphocholine, Sn1-Lpc (18:3, Delta 9, 12, 15) (EC 3.6.3.44, 3.6.3.1), encoded by ABCB4 or ATP8B1 or ATP8B2 or ABCA1 or ATP10A. PMID 9070263, 11355874, 25947375. Closed in the default model.
- 1-Octadeca-Trienoylglycerophosphocholine, Sn1-Lpc (18:3, Delta 9, 12, 15) [extracellular] → 1-Octadeca-Trienoylglycerophosphocholine, Sn1-Lpc (18:3, Delta 9, 12, 15) [cytosol]. Transport of 1-Octadeca-Trienoylglycerophosphocholine, Sn1-Lpc (18:3, Delta 9, 12, 15), Vescicular, no gene assigned. PMID 10856719. Closed in the default model.
- ATP [cytosol] + H2O [cytosol] + 1-Octadeca-Trienoylglycerophosphocholine, Sn1-Lpc (18:3, Delta 6, 9, 12) [cytosol] → ADP [cytosol] + H+ [cytosol] + Pi [cytosol] + 1-Octadeca-Trienoylglycerophosphocholine, Sn1-Lpc (18:3, Delta 6, 9, 12) [extracellular]. Transport of 1-Octadeca-Trienoylglycerophosphocholine, Sn1-Lpc (18:3, Delta 6, 9, 12) (EC 3.6.3.44, 3.6.3.1), encoded by ABCB4 or ATP8B1 or ATP8B2 or ABCA1 or ATP10A. PMID 9070263, 11355874, 25947375. Closed in the default model.
- 1-Octadeca-Trienoylglycerophosphocholine, Sn1-Lpc (18:3, Delta 6, 9, 12) [extracellular] → 1-Octadeca-Trienoylglycerophosphocholine, Sn1-Lpc (18:3, Delta 6, 9, 12) [cytosol]. Transport of 1-Octadeca-Trienoylglycerophosphocholine, Sn1-Lpc (18:3, Delta 6, 9, 12), Vescicular, no gene assigned. PMID 10856719. Closed in the default model.
- ATP [cytosol] + H2O [cytosol] + 1-Nonadecanoylglycerophosphocholine, Sn1-Lpc (19:0) [cytosol] → ADP [cytosol] + H+ [cytosol] + Pi [cytosol] + 1-Nonadecanoylglycerophosphocholine, Sn1-Lpc (19:0) [extracellular]. Transport of 1-NoNADecanoylglycerophosphocholine, Sn1-Lpc (19:0) (EC 3.6.3.44, 3.6.3.1), encoded by ABCB4 or ATP8B1 or ATP8B2 or ABCA1 or ATP10A. PMID 9070263, 11355874, 25947375. Closed in the default model.
- 1-Nonadecanoylglycerophosphocholine, Sn1-Lpc (19:0) [extracellular] → 1-Nonadecanoylglycerophosphocholine, Sn1-Lpc (19:0) [cytosol]. Transport of 1-NoNADecanoylglycerophosphocholine, Sn1-Lpc (19:0), Vescicular (EC 3.6.3.44, 3.6.3.1), no gene assigned. PMID 10856719. Closed in the default model.
- ATP [cytosol] + H2O [cytosol] + 1-Eicosenoylglycerophosphocholine (Delta 11) ,Sn1-Lpc (20:1) [cytosol] → ADP [cytosol] + H+ [cytosol] + Pi [cytosol] + 1-Eicosenoylglycerophosphocholine (Delta 11) ,Sn1-Lpc (20:1) [extracellular]. Transport of 1-Eicosenoylglycerophosphocholine (Delta 11) , Sn1-Lpc (20:1) (EC 3.6.3.44, 3.6.3.1), encoded by ABCB4 or ATP8B1 or ATP8B2 or ABCA1 or ATP10A. PMID 9070263, 11355874, 25947375. Closed in the default model.
- 1-Eicosenoylglycerophosphocholine (Delta 11) ,Sn1-Lpc (20:1) [extracellular] → 1-Eicosenoylglycerophosphocholine (Delta 11) ,Sn1-Lpc (20:1) [cytosol]. Transport of 1-Eicosenoylglycerophosphocholine (Delta 11) , Sn1-Lpc (20:1), Vescicular (EC 3.6.3.44, 3.6.3.1), no gene assigned. PMID 10856719. Closed in the default model.
- ATP [cytosol] + H2O [cytosol] + 1-Dihomo-Linolenoylglycerophosphocholine (20:3, Delta 8, 11, 14), Lysopc A C20:3 [cytosol] → ADP [cytosol] + H+ [cytosol] + Pi [cytosol] + 1-Dihomo-Linolenoylglycerophosphocholine (20:3, Delta 8, 11, 14), Lysopc A C20:3 [extracellular]. Transport of 1-Dihomo-Linolenoylglycerophosphocholine (20:3, Delta 8, 11, 14), Lysopc A C20:3 (EC 3.6.3.44, 3.6.3.1), encoded by ABCB4 or ATP8B1 or ATP8B2 or ABCA1 or ATP10A. PMID 9070263, 11355874, 25947375. Closed in the default model.
- 1-Dihomo-Linolenoylglycerophosphocholine (20:3, Delta 8, 11, 14), Lysopc A C20:3 [extracellular] → 1-Dihomo-Linolenoylglycerophosphocholine (20:3, Delta 8, 11, 14), Lysopc A C20:3 [cytosol]. Transport of 1-Dihomo-Linolenoylglycerophosphocholine (20:3, Delta 8, 11, 14), Lysopc A C20:3, Vescicular (EC 3.6.3.44, 3.6.3.1), no gene assigned. PMID 10856719. Closed in the default model.
- ATP [cytosol] + H2O [cytosol] + 1-Eicosatetraenoylglycerophosphocholine (Delta 8, 11, 14, 17), Sn1-Lpc (20:4) [cytosol] → ADP [cytosol] + H+ [cytosol] + Pi [cytosol] + 1-Eicosatetraenoylglycerophosphocholine (Delta 8, 11, 14, 17), Sn1-Lpc (20:4) [extracellular]. Transport of 1-Eicosatetraenoylglycerophosphocholine (Delta 8, 11, 14, 17), Sn1-Lpc (20:4) (EC 3.6.3.44, 3.6.3.1), encoded by ABCB4 or ATP8B1 or ATP8B2 or ABCA1 or ATP10A. PMID 9070263, 11355874, 25947375. Closed in the default model.
- 1-Eicosatetraenoylglycerophosphocholine (Delta 8, 11, 14, 17), Sn1-Lpc (20:4) [extracellular] → 1-Eicosatetraenoylglycerophosphocholine (Delta 8, 11, 14, 17), Sn1-Lpc (20:4) [cytosol]. Transport of 1-Eicosatetraenoylglycerophosphocholine (Delta 8, 11, 14, 17), Sn1-Lpc (20:4), Vescicular (EC 3.6.3.44, 3.6.3.1), no gene assigned. PMID 10856719. Closed in the default model.
- ATP [cytosol] + H2O [cytosol] + 1-Eicosapentenoylglycerophosphocholine (Delta 5, 8, 11, 14, 17), Sn1-Lpc (20:5) [cytosol] → ADP [cytosol] + H+ [cytosol] + Pi [cytosol] + 1-Eicosapentenoylglycerophosphocholine (Delta 5, 8, 11, 14, 17), Sn1-Lpc (20:5) [extracellular]. Transport of 1-Eicosapentenoylglycerophosphocholine (Delta 5, 8, 11, 14, 17), Sn1-Lpc (20:5) (EC 3.6.3.44, 3.6.3.1), encoded by ABCB4 or ATP8B1 or ATP8B2 or ABCA1 or ATP10A. PMID 9070263, 11355874, 25947375. Closed in the default model.
- 1-Eicosapentenoylglycerophosphocholine (Delta 5, 8, 11, 14, 17), Sn1-Lpc (20:5) [extracellular] → 1-Eicosapentenoylglycerophosphocholine (Delta 5, 8, 11, 14, 17), Sn1-Lpc (20:5) [cytosol]. Transport of 1-Eicosapentenoylglycerophosphocholine (Delta 5, 8, 11, 14, 17), Sn1-Lpc (20:5), Vescicular (EC 3.6.3.44, 3.6.3.1), no gene assigned. PMID 10856719. Closed in the default model.
- ATP [cytosol] + H2O [cytosol] + 1-Docosatetraenoylglycerophosphocholine (Delta 7, 10, 13, 16), Sn1-Lpc (22:4) [cytosol] → ADP [cytosol] + H+ [cytosol] + Pi [cytosol] + 1-Docosatetraenoylglycerophosphocholine (Delta 7, 10, 13, 16), Sn1-Lpc (22:4) [extracellular]. Transport of 1-Docosatetraenoylglycerophosphocholine (Delta 7, 10, 13, 16), Sn1-Lpc (22:4) (EC 3.6.3.44, 3.6.3.1), encoded by ABCB4 or ATP8B1 or ATP8B2 or ABCA1 or ATP10A. PMID 9070263, 11355874, 25947375. Closed in the default model.
- 1-Docosatetraenoylglycerophosphocholine (Delta 7, 10, 13, 16), Sn1-Lpc (22:4) [extracellular] → 1-Docosatetraenoylglycerophosphocholine (Delta 7, 10, 13, 16), Sn1-Lpc (22:4) [cytosol]. Transport of 1-Docosatetraenoylglycerophosphocholine (Delta 7, 10, 13, 16), Sn1-Lpc (22:4), Vescicular (EC 3.6.3.44, 3.6.3.1), no gene assigned. PMID 10856719. Closed in the default model.
- ATP [cytosol] + H2O [cytosol] + 1-Docosapentenoylglycerophosphocholine (Delta 7, 10, 13, 16, 19), Sn1-Lpc (22:5)-W3 [cytosol] → ADP [cytosol] + H+ [cytosol] + Pi [cytosol] + 1-Docosapentenoylglycerophosphocholine (Delta 7, 10, 13, 16, 19), Sn1-Lpc (22:5)-W3 [extracellular]. Transport of 1-Docosapentenoylglycerophosphocholine (Delta 7, 10, 13, 16, 19), Sn1-Lpc (22:5)-W3 (EC 3.6.3.44, 3.6.3.1), encoded by ABCB4 or ATP8B1 or ATP8B2 or ABCA1 or ATP10A. PMID 9070263, 11355874, 25947375. Closed in the default model.
- 1-Docosapentenoylglycerophosphocholine (Delta 7, 10, 13, 16, 19), Sn1-Lpc (22:5)-W3 [extracellular] → 1-Docosapentenoylglycerophosphocholine (Delta 7, 10, 13, 16, 19), Sn1-Lpc (22:5)-W3 [cytosol]. Transport of 1-Docosapentenoylglycerophosphocholine (Delta 7, 10, 13, 16, 19), Sn1-Lpc (22:5)-W3, Vescicular (EC 3.6.3.44, 3.6.3.1), no gene assigned. PMID 10856719. Closed in the default model.
- ATP [cytosol] + H2O [cytosol] + 1-Docosapentenoylglycerophosphocholine (Delta 4, 7, 10, 13, 16), Sn1-Lpc (22:5)-W6 [cytosol] → ADP [cytosol] + H+ [cytosol] + Pi [cytosol] + 1-Docosapentenoylglycerophosphocholine (Delta 4, 7, 10, 13, 16), Sn1-Lpc (22:5)-W6 [extracellular]. Transport of 1-Docosapentenoylglycerophosphocholine (Delta 4, 7, 10, 13, 16), Sn1-Lpc (22:5)-W6 (EC 3.6.3.44, 3.6.3.1), encoded by ABCB4 or ATP8B1 or ATP8B2 or ABCA1 or ATP10A. PMID 9070263, 11355874, 25947375. Closed in the default model.
- 1-Docosapentenoylglycerophosphocholine (Delta 4, 7, 10, 13, 16), Sn1-Lpc (22:5)-W6 [extracellular] → 1-Docosapentenoylglycerophosphocholine (Delta 4, 7, 10, 13, 16), Sn1-Lpc (22:5)-W6 [cytosol]. Transport of 1-Docosapentenoylglycerophosphocholine (Delta 4, 7, 10, 13, 16), Sn1-Lpc (22:5)-W6, Vescicular (EC 3.6.3.44, 3.6.3.1), no gene assigned. PMID 10856719. Closed in the default model.
- ATP [cytosol] + H2O [cytosol] + 1-Lignocericylglycerophosphocholine (24:0), Lysopc A C24 [cytosol] → ADP [cytosol] + H+ [cytosol] + Pi [cytosol] + 1-Lignocericylglycerophosphocholine (24:0), Lysopc A C24 [extracellular]. Transport of 1-Lignocericylglycerophosphocholine (24:0), Lysopc A C24 (EC 3.6.3.44, 3.6.3.1), encoded by ABCB4 or ATP8B1 or ATP8B2 or ABCA1 or ATP10A. PMID 9070263, 11355874, 25947375. Closed in the default model.
- 1-Lignocericylglycerophosphocholine (24:0), Lysopc A C24 [extracellular] → 1-Lignocericylglycerophosphocholine (24:0), Lysopc A C24 [cytosol]. Transport of 1-Lignocericylglycerophosphocholine (24:0), Lysopc A C24, Vescicular (EC 3.6.3.44, 3.6.3.1), no gene assigned. PMID 10856719. Closed in the default model.
- ATP [cytosol] + H2O [cytosol] + 1-Oleoylglycerophosphocholine (Delta 9) [cytosol] → ADP [cytosol] + H+ [cytosol] + Pi [cytosol] + 1-Oleoylglycerophosphocholine (Delta 9) [extracellular]. Transport of 1-Oleoylglycerophosphocholine (Delta 9) (EC 3.6.3.44, 3.6.3.1), encoded by ABCB4 or ATP8B1 or ATP8B2 or ABCA1 or ATP10A. PMID 9070263, 11355874, 25947375. Closed in the default model.
- 1-Oleoylglycerophosphocholine (Delta 9) [extracellular] → 1-Oleoylglycerophosphocholine (Delta 9) [cytosol]. Transport of 1-Oleoylglycerophosphocholine (Delta 9), Vescicular (EC 3.6.3.44, 3.6.3.1), no gene assigned. PMID 10856719. Closed in the default model.
- ATP [cytosol] + H2O [cytosol] + 1-Palmitoleoylglycerophosphocholine (Delta 9) [cytosol] → ADP [cytosol] + H+ [cytosol] + Pi [cytosol] + 1-Palmitoleoylglycerophosphocholine (Delta 9) [extracellular]. Transport of 1-Palmitoleoylglycerophosphocholine (Delta 9) (EC 3.6.3.44, 3.6.3.1), encoded by ABCB4 or ATP8B1 or ATP8B2 or ABCA1 or ATP10A. PMID 9070263, 11355874, 25947375. Closed in the default model.
- 1-Palmitoleoylglycerophosphocholine (Delta 9) [extracellular] → 1-Palmitoleoylglycerophosphocholine (Delta 9) [cytosol]. Transport of 1-Palmitoleoylglycerophosphocholine (Delta 9), Vescicular (EC 3.6.3.44, 3.6.3.1), no gene assigned. PMID 10856719. Closed in the default model.
- ATP [cytosol] + H2O [cytosol] + 1-Stearoylglycerophosphocholine [cytosol] → ADP [cytosol] + H+ [cytosol] + Pi [cytosol] + 1-Stearoylglycerophosphocholine [extracellular]. Transport of 1-Stearoylglycerophosphocholine (EC 3.6.3.44, 3.6.3.1), encoded by ABCB4 or ATP8B1 or ATP8B2 or ABCA1 or ATP10A. PMID 9070263, 11355874, 25947375. Closed in the default model.
- 1-Stearoylglycerophosphocholine [extracellular] → 1-Stearoylglycerophosphocholine [cytosol]. Transport of 1-Stearoylglycerophosphocholine, Vescicular (EC 3.6.3.44, 3.6.3.1), no gene assigned. PMID 10856719. Closed in the default model.
- ATP [cytosol] + H2O [cytosol] + 1-Didecanoylglycerophosphoethanolamine (C12:0 Pe) [cytosol] → ADP [cytosol] + H+ [cytosol] + Pi [cytosol] + 1-Didecanoylglycerophosphoethanolamine (C12:0 Pe) [extracellular]. Transport of 1-Didecanoylglycerophosphoethanolamine (C12:0 Pe) (EC 3.6.3.1), encoded by ATP11A or ATP11C. PMID 25947375.
- 1-Didecanoylglycerophosphoethanolamine (C12:0 Pe) [extracellular] → 1-Didecanoylglycerophosphoethanolamine (C12:0 Pe) [cytosol]. Transport of 1-Didecanoylglycerophosphoethanolamine (C12:0 Pe), Vescicular (EC 3.6.3.44, 3.6.3.1), no gene assigned. PMID 10856719.
- ATP [cytosol] + H2O [cytosol] + 1-Tridecanoylglycerophosphoethanolamine (C13:0 Pe) [cytosol] → ADP [cytosol] + H+ [cytosol] + Pi [cytosol] + 1-Tridecanoylglycerophosphoethanolamine (C13:0 Pe) [extracellular]. Transport of 1-Tridecanoylglycerophosphoethanolamine (C13:0 Pe) (EC 3.6.3.1), encoded by ATP11A or ATP11C. PMID 25947375.
- 1-Tridecanoylglycerophosphoethanolamine (C13:0 Pe) [extracellular] → 1-Tridecanoylglycerophosphoethanolamine (C13:0 Pe) [cytosol]. Transport of 1-Tridecanoylglycerophosphoethanolamine (C13:0 Pe), Vescicular (EC 3.6.3.44, 3.6.3.1), no gene assigned. PMID 10856719.
- ATP [cytosol] + H2O [cytosol] + 1-Myristoylglycerophosphoethanolamine (C14:0 Pe) [cytosol] → ADP [cytosol] + H+ [cytosol] + Pi [cytosol] + 1-Myristoylglycerophosphoethanolamine (C14:0 Pe) [extracellular]. Transport of 1-Myristoylglycerophosphoethanolamine (C14:0 Pe) (EC 3.6.3.1), encoded by ATP11A or ATP11C. PMID 25947375.
- 1-Myristoylglycerophosphoethanolamine (C14:0 Pe) [extracellular] → 1-Myristoylglycerophosphoethanolamine (C14:0 Pe) [cytosol]. Transport of 1-Myristoylglycerophosphoethanolamine (C14:0 Pe), Vescicular (EC 3.6.3.44, 3.6.3.1), no gene assigned. PMID 10856719.
- ATP [cytosol] + H2O [cytosol] + 1-Pentadecanoylglycerophosphoethanolamine (C15:0 Pe) [cytosol] → ADP [cytosol] + H+ [cytosol] + Pi [cytosol] + 1-Pentadecanoylglycerophosphoethanolamine (C15:0 Pe) [extracellular]. Transport of 1-Pentadecanoylglycerophosphoethanolamine (C15:0 Pe) (EC 3.6.3.1), encoded by ATP11A or ATP11C. PMID 25947375.
- 1-Pentadecanoylglycerophosphoethanolamine (C15:0 Pe) [extracellular] → 1-Pentadecanoylglycerophosphoethanolamine (C15:0 Pe) [cytosol]. Transport of 1-Pentadecanoylglycerophosphoethanolamine (C15:0 Pe), Vescicular (EC 3.6.3.44, 3.6.3.1), no gene assigned. PMID 10856719.
- ATP [cytosol] + H2O [cytosol] + 1-Hexadecenoylglycerophosphoethanolamine (C16:1 Pe, Delta 9) [cytosol] → ADP [cytosol] + H+ [cytosol] + Pi [cytosol] + 1-Hexadecenoylglycerophosphoethanolamine (C16:1 Pe, Delta 9) [extracellular]. Transport of 1-Hexadecenoylglycerophosphoethanolamine (C16:1 Pe, Delta 9) (EC 3.6.3.1), encoded by ATP11A or ATP11C. PMID 25947375.
- 1-Hexadecenoylglycerophosphoethanolamine (C16:1 Pe, Delta 9) [extracellular] → 1-Hexadecenoylglycerophosphoethanolamine (C16:1 Pe, Delta 9) [cytosol]. Transport of 1-Hexadecenoylglycerophosphoethanolamine (C16:1 Pe, Delta 9), Vescicular (EC 3.6.3.44, 3.6.3.1), no gene assigned. PMID 10856719.
- ATP [cytosol] + H2O [cytosol] + 1-Heptadecanoylglycerophosphoethanolamine (C17:0 Pe) [cytosol] → ADP [cytosol] + H+ [cytosol] + Pi [cytosol] + 1-Heptadecanoylglycerophosphoethanolamine (C17:0 Pe) [extracellular]. Transport of 1-Heptadecanoylglycerophosphoethanolamine (C17:0 Pe) (EC 3.6.3.1), encoded by ATP11A or ATP11C. PMID 25947375.
- 1-Heptadecanoylglycerophosphoethanolamine (C17:0 Pe) [extracellular] → 1-Heptadecanoylglycerophosphoethanolamine (C17:0 Pe) [cytosol]. Transport of 1-Heptadecanoylglycerophosphoethanolamine (C17:0 Pe), Vescicular (EC 3.6.3.44, 3.6.3.1), no gene assigned. PMID 10856719.
- ATP [cytosol] + H2O [cytosol] + 1-Eicosatrienoylglycerophosphoethanolamine (Delta 11, 14, 17), Lpe (20:3) [cytosol] → ADP [cytosol] + H+ [cytosol] + Pi [cytosol] + 1-Eicosatrienoylglycerophosphoethanolamine (Delta 11, 14, 17), Lpe (20:3) [extracellular]. 1-Eicosatrienoylglycerophosphoethanolamine (Delta 11, 14, 17), Lpe (20:3) (EC 3.6.3.1), encoded by ATP11A or ATP11C. PMID 25947375.
- 1-Eicosatrienoylglycerophosphoethanolamine (Delta 11, 14, 17), Lpe (20:3) [extracellular] → 1-Eicosatrienoylglycerophosphoethanolamine (Delta 11, 14, 17), Lpe (20:3) [cytosol]. 1-Eicosatrienoylglycerophosphoethanolamine (Delta 11, 14, 17), Lpe (20:3), Vescicular (EC 3.6.3.44, 3.6.3.1), no gene assigned. PMID 10856719.
- ATP [cytosol] + H2O [cytosol] + 1-Docosahexenoylglyceroethanolamine (Delta 4, 7, 10, 13, 16, 19), Lpe (22:6) [cytosol] → ADP [cytosol] + H+ [cytosol] + Pi [cytosol] + 1-Docosahexenoylglyceroethanolamine (Delta 4, 7, 10, 13, 16, 19), Lpe (22:6) [extracellular]. Transport of 1-Docosahexenoylglyceroethanolamine (Delta 4, 7, 10, 13, 16, 19), Lpe (22:6) (EC 3.6.3.1), encoded by ATP11A or ATP11C. PMID 25947375.
- 1-Docosahexenoylglyceroethanolamine (Delta 4, 7, 10, 13, 16, 19), Lpe (22:6) [extracellular] → 1-Docosahexenoylglyceroethanolamine (Delta 4, 7, 10, 13, 16, 19), Lpe (22:6) [cytosol]. Transport of 1-Docosahexenoylglyceroethanolamine (Delta 4, 7, 10, 13, 16, 19), Lpe (22:6), Vescicular (EC 3.6.3.44, 3.6.3.1), no gene assigned. PMID 10856719.
- ATP [cytosol] + H2O [cytosol] + 2-Linoleoylglycerophosphoethanolamine [cytosol] → ADP [cytosol] + H+ [cytosol] + Pi [cytosol] + 2-Linoleoylglycerophosphoethanolamine [extracellular]. Transport of 2-Linoleoylglycerophosphoethanolamine (EC 3.6.3.1), encoded by ATP11A or ATP11C. PMID 25947375.
- 2-Linoleoylglycerophosphoethanolamine [extracellular] → 2-Linoleoylglycerophosphoethanolamine [cytosol]. Transport of 2-Linoleoylglycerophosphoethanolamine, Vescicular (EC 3.6.3.44, 3.6.3.1), no gene assigned. PMID 10856719.
- ATP [cytosol] + H2O [cytosol] + 1-Arachidonoyl-Sn-Glycero-3-Phosphoethanolamine [cytosol] → ADP [cytosol] + H+ [cytosol] + Pi [cytosol] + 1-Arachidonoyl-Sn-Glycero-3-Phosphoethanolamine [extracellular]. Transport of 1-Arachidonoyl-Sn-Glycero-3-Phosphoethanolamine (EC 3.6.3.1), encoded by ATP11A or ATP11C. PMID 25947375.
- 1-Arachidonoyl-Sn-Glycero-3-Phosphoethanolamine [extracellular] → 1-Arachidonoyl-Sn-Glycero-3-Phosphoethanolamine [cytosol]. Transport of 1-Arachidonoyl-Sn-Glycero-3-Phosphoethanolamine, Vescicular (EC 3.6.3.44, 3.6.3.1), no gene assigned. PMID 10856719.
- ATP [cytosol] + H2O [cytosol] + 1-Dihomo-Linolenoylglycerophosphoethanolamine (20:3, Delta 8, 11, 14) [cytosol] → ADP [cytosol] + H+ [cytosol] + Pi [cytosol] + 1-Dihomo-Linolenoylglycerophosphoethanolamine (20:3, Delta 8, 11, 14) [extracellular]. Transport of 1-Dihomo-Linolenoylglycerophosphoethanolamine (20:3, Delta 8, 11, 14) (EC 3.6.3.1), encoded by ATP11A or ATP11C. PMID 25947375.
- 1-Dihomo-Linolenoylglycerophosphoethanolamine (20:3, Delta 8, 11, 14) [extracellular] → 1-Dihomo-Linolenoylglycerophosphoethanolamine (20:3, Delta 8, 11, 14) [cytosol]. Transport of 1-Dihomo-Linolenoylglycerophosphoethanolamine (20:3, Delta 8, 11, 14), Vescicular (EC 3.6.3.44, 3.6.3.1), no gene assigned. PMID 10856719.
- ATP [cytosol] + H2O [cytosol] + 1-Linoleoylglycerophosphoethanolamine (Delta 9,12) [cytosol] → ADP [cytosol] + H+ [cytosol] + Pi [cytosol] + 1-Linoleoylglycerophosphoethanolamine (Delta 9,12) [extracellular]. Transport of 1-Linoleoylglycerophosphoethanolamine (Delta 9, 12) (EC 3.6.3.1), encoded by ATP11A or ATP11C. PMID 25947375.
- 1-Linoleoylglycerophosphoethanolamine (Delta 9,12) [extracellular] → 1-Linoleoylglycerophosphoethanolamine (Delta 9,12) [cytosol]. Transport of 1-Linoleoylglycerophosphoethanolamine (Delta 9, 12), Vescicular (EC 3.6.3.44, 3.6.3.1), no gene assigned. PMID 10856719.
- ATP [cytosol] + H2O [cytosol] + 1-Palmitoylglycerophosphoethanolamine [cytosol] → ADP [cytosol] + H+ [cytosol] + Pi [cytosol] + 1-Palmitoylglycerophosphoethanolamine [extracellular]. Transport of 1-Palmitoylglycerophosphoethanolamine (EC 3.6.3.1), encoded by ATP11A or ATP11C. PMID 25947375.
- 1-Palmitoylglycerophosphoethanolamine [extracellular] → 1-Palmitoylglycerophosphoethanolamine [cytosol]. Transport of 1-Palmitoylglycerophosphoethanolamine, Vescicular (EC 3.6.3.1), no gene assigned. PMID 10856719.
- ATP [cytosol] + H2O [cytosol] + 1-Oleoylglycerophosphoethanolamine (Delta 9) [cytosol] → ADP [cytosol] + H+ [cytosol] + Pi [cytosol] + 1-Oleoylglycerophosphoethanolamine (Delta 9) [extracellular]. Transport of 1-Oleoylglycerophosphoethanolamine (Delta 9) (EC 3.6.3.1), encoded by ATP11A or ATP11C. PMID 25947375.
- 1-Oleoylglycerophosphoethanolamine (Delta 9) [extracellular] → 1-Oleoylglycerophosphoethanolamine (Delta 9) [cytosol]. Transport of 1-Oleoylglycerophosphoethanolamine (Delta 9), Vescicular (EC 3.6.3.1), no gene assigned. PMID 10856719.
- ATP [cytosol] + H2O [cytosol] + 1-Palmitoylglycerophosphocholine [cytosol] → ADP [cytosol] + H+ [cytosol] + Pi [cytosol] + 1-Palmitoylglycerophosphocholine [extracellular]. Transport of 1-Palmitoylglycerophosphocholine (EC 3.6.3.44, 3.6.3.1), encoded by ABCB4 or ATP8B1 or ATP8B2 or ABCA1 or ATP10A. PMID 9070263, 11355874, 25947375. Closed in the default model.
- 1-Palmitoylglycerophosphocholine [extracellular] → 1-Palmitoylglycerophosphocholine [cytosol]. Transport of 1-Palmitoylglycerophosphocholine, Vescicular (EC 3.6.3.44, 3.6.3.1), no gene assigned. PMID 10856719. Closed in the default model.
- ATP [cytosol] + H2O [cytosol] + 1-Stearoylglycerophosphoethanolamine [cytosol] → ADP [cytosol] + H+ [cytosol] + Pi [cytosol] + 1-Stearoylglycerophosphoethanolamine [extracellular]. Transport of 1-Stearoylglycerophosphoethanolamine (EC 3.6.3.1), encoded by ATP11A or ATP11C. PMID 25947375.
- 1-Stearoylglycerophosphoethanolamine [extracellular] → 1-Stearoylglycerophosphoethanolamine [cytosol]. Transport of 1-Stearoylglycerophosphoethanolamine, Vescicular (EC 3.6.3.1), no gene assigned. PMID 10856719.
- Sm (D18:0/24:1), Sphingomyelin [cytosol] → Sm (D18:0/24:1), Sphingomyelin [extracellular]. Transport of Sphingomyelin (D18:0/24:1), no gene assigned. Closed in the default model.
- Sm (D18:0/24:1), Sphingomyelin [extracellular] → Sm (D18:0/24:1), Sphingomyelin [cytosol]. Transport of Sphingomyelin (D18:0/24:1) Vescicular Transport (EC 3.6.3.1), no gene assigned. PMID 11581500, 10856719.
- ATP [cytosol] + H2O [cytosol] + Sm (D18:0/24:1), Sphingomyelin [cytosol] → ADP [cytosol] + H+ [cytosol] + Pi [cytosol] + Sm (D18:0/24:1), Sphingomyelin [extracellular]. Transport of Sphingomyelin (D18:0/24:1), Active Transport (EC 3.6.3.44), encoded by ABCB1 or ABCC1.
- Sm (D18:1/14:0), Sphingomyelin [cytosol] → Sm (D18:1/14:0), Sphingomyelin [extracellular]. Transport of Sphingomyelin (D18:1/14:0), no gene assigned. Closed in the default model.
- Sm (D18:1/14:0), Sphingomyelin [extracellular] → Sm (D18:1/14:0), Sphingomyelin [cytosol]. Transport of Sphingomyelin (D18:1/14:0), Vescicular Transport (EC 3.6.3.1), no gene assigned. PMID 11581500, 10856719.
- ATP [cytosol] + H2O [cytosol] + Sm (D18:1/14:0), Sphingomyelin [cytosol] → ADP [cytosol] + H+ [cytosol] + Pi [cytosol] + Sm (D18:1/14:0), Sphingomyelin [extracellular]. Transport of Sphingomyelin (D18:1/14:0), Active Transport (EC 3.6.3.44), encoded by ABCB1 or ABCC1.
- Sm (D18:1/15:0), Sphingomyelin [cytosol] → Sm (D18:1/15:0), Sphingomyelin [extracellular]. Transport of Sphingomyelin (D18:1/15:0), no gene assigned. Closed in the default model.
- Sm (D18:1/15:0), Sphingomyelin [extracellular] → Sm (D18:1/15:0), Sphingomyelin [cytosol]. Transport of Sphingomyelin (D18:1/15:0), Vescicular Transport (EC 3.6.3.1), no gene assigned. PMID 11581500, 10856719.
- ATP [cytosol] + H2O [cytosol] + Sm (D18:1/15:0), Sphingomyelin [cytosol] → ADP [cytosol] + H+ [cytosol] + Pi [cytosol] + Sm (D18:1/15:0), Sphingomyelin [extracellular]. Transport of Sphingomyelin (D18:1/15:0), Active Transport (EC 3.6.3.44), encoded by ABCB1 or ABCC1.
- Sm (D18:1/16:0), Sphingomyelin [cytosol] → Sm (D18:1/16:0), Sphingomyelin [extracellular]. Transport of Sphingomyelin (D18:1/16:0), no gene assigned. Closed in the default model.
- Sm (D18:1/16:0), Sphingomyelin [extracellular] → Sm (D18:1/16:0), Sphingomyelin [cytosol]. Transport of Sphingomyelin (D18:1/16:0), Vescicular Transport (EC 3.6.3.1), no gene assigned. PMID 11581500, 10856719.
- ATP [cytosol] + H2O [cytosol] + Sm (D18:1/16:0), Sphingomyelin [cytosol] → ADP [cytosol] + H+ [cytosol] + Pi [cytosol] + Sm (D18:1/16:0), Sphingomyelin [extracellular]. Transport of Sphingomyelin (D18:1/16:0), Active Transport (EC 3.6.3.44), encoded by ABCB1 or ABCC1.
- Sm (D18:1/16:1), Sphingomyelin [cytosol] → Sm (D18:1/16:1), Sphingomyelin [extracellular]. Transport of Sphingomyelin (D18:1/16:1), no gene assigned. Closed in the default model.

Subsystem: Transport reactions